One subsystem of Pseudomonas_aeruginosa_PAO1_SEED_model (yw595/SEED), a genome-scale metabolic model of Pseudomonas aeruginosa PAO1: 7 reactions and 8 genes.

1. L-Lysine carboxy-lyase, EC 4.1.1.18
   L-Lysine + H+ => CO2 + Cadaverine  (cytosol)
   Genes: (peg.1347 and peg.4519) or (peg.1819)

2. L-Pipecolate:oxygen 1,6-oxidoreductase, EC 1.5.3.7
   O2 + L-Pipecolate => H2O2 + delta1-Piperideine-6-L-carboxylate  (cytosol)
   Genes: peg.1029

3. L-Pipecolate:(acceptor) 1,6-oxidoreductase, EC 1.5.99.3
   FAD + L-Pipecolate <=> delta1-Piperideine-6-L-carboxylate + FADH2  (cytosol)
   Genes: peg.1028

4. L-Pipecolate:NAD+ 2-oxidoreductase, EC 1.5.1.1
   NAD + L-Pipecolate <=> NADH + H+ + delta1-Piperideine-2-carboxylate  (cytosol)
   Genes: peg.1253

5. L-Pipecolate:NADP+ 2-oxidoreductase, EC 1.5.1.1
   NADP + L-Pipecolate <=> NADPH + H+ + delta1-Piperideine-2-carboxylate  (cytosol)
   Genes: peg.1253

6. 5-Aminopentanoate:2-oxoglutarate aminotransferase, EC 2.6.1.48
   2-Oxoglutarate + 5-Aminopentanoate <=> L-Glutamate + 5-Oxopentanoate  (cytosol)
   Genes: peg.267

7. glutarate-semialdehyde:NAD+ oxidoreductase, EC 1.2.1.20
   H2O + NAD + 5-Oxopentanoate <=> NADH + 2 H+ + Glutarate  (cytosol)
   Genes: peg.266

Genes: peg.1347, peg.4519, peg.1819, peg.1029, peg.1253, peg.267, peg.1028, peg.266

Subsystem: Lysine degradation